Bacterial secretion system - Pseudarthrobacter sp. L1SW
KEGG pathway psls03070
Organism: Pseudarthrobacter sp. L1SW (Prokaryotes > Bacteria > Actinomycetota > Pseudarthrobacter)
The steps and any description are KEGG's general ones. This genome's genes are matched to them by orthology.
Only part of this genome's gene assignments is listed here.
Class: Environmental Information Processing > Membrane transport

Genes
  secA (KTR40_12170): (GenBank) preprotein translocase subunit SecA [K03070; EC 7.4.2.8]
  secE (KTR40_13465): preprotein translocase subunit SecE [K03073]
  secF (KTR40_09945): preprotein translocase subunit SecF [K03074]
  secG (KTR40_08885): preprotein translocase subunit SecG [K03075]
  secY (KTR40_13275): preprotein translocase subunit SecY [K03076]
  ffh (KTR40_11120): (GenBank) signal recognition particle protein [K03106; EC 3.6.5.4]
  ftsY (KTR40_11145): fused signal recognition particle receptor [K03110]
  tatA (KTR40_09355): sec-independent protein translocase protein TatA [K03116]
  tatC (KTR40_09360): sec-independent protein translocase protein TatC [K03118]
  yajC (KTR40_09955): preprotein translocase subunit YajC [K03210]
  yidC (KTR40_18955): YidC/Oxa1 family membrane protein insertase [K03217]
